SGB_006 (petemeng/metagenomics-best-practices): cis-genanyl-CoA degradation
Organism: an organism or community that the file does not name
8 reactions and 9 genes.

reaction | equation | compartment | EC | gene rule | PMID
3-hydroxy-3-(4-methylpent-3-en-1-yl)glutaryl-CoA acetate-lyase (7-methyl-3-oxooct-6-enoyl-CoA-forming) | 3-Hydroxy-3-(4-methylpent-3-en-1-yl)glutaryl-CoA ⇌ Acetate + 7-Methyl-3-oxo-6-octenoyl-CoA | cytosol | 4.1.3.4 | SGB_006__k141_31163_5 | -
Acetate:CoA ligase (AMP-forming) | ATP + CoA + Acetate → PPi + H+ + AMP + Acetyl-CoA | cytosol | 6.2.1.1 | SGB_006__k141_45907_3 or SGB_006__k141_55120_1 | -
7-methyl-3-oxo-6-octenoyl-CoA:acetyl-CoA C-acyltransferase | CoA + 7-Methyl-3-oxo-6-octenoyl-CoA ⇌ Acetyl-CoA + 5-Methylhex-4-enoyl-CoA | cytosol | 2.3.1.16, 2.3.1.9 | SGB_006__k141_11531_14 or SGB_006__k141_28421_6 or SGB_006__k141_57097_2 | -
3-methylcrotonyl-CoA:acetyl-CoA C-acyltransferase | CoA + 5-Methyl-3-oxo-4-hexenoyl-CoA ⇌ H+ + Acetyl-CoA + Dimethylacryloyl-CoA | cytosol | 2.3.1.16, 2.3.1.9 | SGB_006__k141_11531_14 or SGB_006__k141_28421_6 or SGB_006__k141_57097_2 | -
ATP:acetate adenylyltransferase | ATP + Acetate → PPi + Acetyl adenylate | cytosol | 6.2.1.1 | SGB_006__k141_45907_3 or SGB_006__k141_55120_1 | -
acetyl adenylate:CoA acetyltransferase | CoA + Acetyl adenylate → H+ + AMP + Acetyl-CoA | cytosol | 6.2.1.1 | SGB_006__k141_45907_3 or SGB_006__k141_55120_1 | -
3-hydroxy-5-methylhex-4-enoyl-CoA hydro-lyase | H2O + (2E)-5-Methylhexa-2,4-dienoyl-CoA ⇌ 3-Hydroxy-5-methylhex-4-enoyl-CoA | cytosol | 4.2.1.17 | SGB_006__k141_11531_13 or SGB_006__k141_6409_2 | -
geranoyl-CoA:carbon-dioxide ligase (ADP-forming) | ATP + H2CO3 + Geranoyl-CoA ⇌ Phosphate + H+ + ADP + Isohexenyl-glutaconyl-CoA | cytosol | 6.4.1.5 | SGB_006__k141_31163_2 | -